A KEGG organism pathway
Organism: Dietzia sp. oral taxon 368 (Prokaryotes > Bacteria > Actinomycetota > Dietzia)
Genes are placed on KEGG's reference pathway by orthology. The organism may not use every step.

Reactions
2-Hydroxy-2,4-pentadienoate => 4-Hydroxy-2-oxopentanoate. 2-Hydroxy-2,4-pentadienoate + H2O <=> 4-Hydroxy-2-oxopentanoate (R02601, EC 4.2.1.80). Catalysed by 2-keto-4-pentenoate hydratase: C3V38_09220.
4-Hydroxy-2-oxopentanoate => Acetaldehyde. Acetaldehyde + Pyruvate <=> 4-Hydroxy-2-oxopentanoate (R00750, EC 4.1.3.39). Catalysed by 4-hydroxy 2-oxovalerate aldolase: dmpG (C3V38_09240).
Acetaldehyde <=> Acetyl-CoA. Acetaldehyde + CoA + NAD+ <=> Acetyl-CoA + NADH + H+ (R00228, EC 1.2.1.10). Catalysed by acetaldehyde dehydrogenase: C3V38_09235.
2-(1,2-Epoxy-1,2-dihydrophenyl)acetyl-CoA <=> 2-Oxepin-2(3H)-ylideneacetyl-CoA (R09837, EC 5.3.3.18). Catalysed by 2-(1,2-epoxy-1,2-dihydrophenyl)acetyl-CoA isomerase: C3V38_15150.
3-Oxo-5,6-dehydrosuberyl-CoA => 5-Carboxy-2-pentenoyl-CoA. 3-Oxo-5,6-dehydrosuberyl-CoA + CoA <=> 5-Carboxy-2-pentenoyl-CoA + Acetyl-CoA (R09839, EC 2.3.1.223). Catalysed by 2-(1,2-epoxy-1,2-dihydrophenyl)acetyl-CoA isomerase: C3V38_15150.
5-Carboxy-2-pentenoyl-CoA => (3S)-3-Hydroxyadipyl-CoA. 5-Carboxy-2-pentenoyl-CoA + H2O <=> (3S)-3-Hydroxyadipyl-CoA (R06942, EC 4.2.1.17). Catalysed by enoyl-CoA hydratase: C3V38_09860.
(3S)-3-Hydroxyadipyl-CoA => 3-Oxoadipyl-CoA. (3S)-3-Hydroxyadipyl-CoA + NAD+ <=> 3-Oxoadipyl-CoA + NADH + H+ (R06941, EC 1.1.1.157). Catalysed by 3-hydroxybutyryl-CoA dehydrogenase: C3V38_03295.
Phenylpyruvate <=> L-Phenylalanine. L-Phenylalanine + 2-Oxoglutarate <=> Phenylpyruvate + L-Glutamate (R00694, EC 2.6.1.9). Catalysed by histidinol-phosphate aminotransferase: C3V38_11805, C3V38_07850, C3V38_12560.
D-Phenylalanine => Phenylpyruvate. D-Phenylalanine + H2O + Quinone <=> Phenylpyruvate + Ammonia + Hydroquinone (R01374, EC 1.4.5.1). Catalysed by D-amino-acid dehydrogenase: C3V38_07180.
Phenylacetaldehyde <=> Phenylacetic acid. Phenylacetaldehyde + NAD+ + H2O <=> Phenylacetic acid + NADH + H+ (R02536, EC 1.2.1.39). Catalysed by phenylacetaldehyde dehydrogenase: C3V38_02315.
2-Phenylacetamide => Phenylacetic acid. 2-Phenylacetamide + H2O <=> Phenylacetic acid + Ammonia (R02540, EC 3.5.1.4). Catalysed by amidase: C3V38_01200, C3V38_08890, C3V38_13565.

The pathway described above: Phenylalanine metabolism - Dietzia sp. oral taxon 368
KEGG pathway dit00360
Class: Metabolism > Amino acid metabolism
